AGORA2 Staphylococcus aureus M1103: Squalene and cholesterol synthesis
Organism: Staphylococcus aureus M1103
5 reactions and 5 genes.

1. Hydroxymethylglutaryl CoA synthase, EC 2.3.3.10
   CoA + H+ + Hydroxymethylglutaryl-CoA <=> Acetoacetyl-CoA + Acetyl-CoA + H2O  (cytosol)
   Genes: U5S_RS07215

2. Mevalonate Kinase (ATP) Cytosol
   ATP + (R)-mevalonate => (R)-5-phosphonatomevalonate(3-) + ADP + H+  (cytosol)
   Genes: U5S_RS10860

3. Phosphomevalonate Kinase, Cytosol
   (R)-5-phosphonatomevalonate(3-) + ATP => (R)-5-Diphosphomevalonate + ADP  (cytosol)
   Genes: U5S_RS10870

4. Diphosphomevalonate Decarboxylase, Cytosol
   (R)-5-Diphosphomevalonate + ATP => ADP + CO2 + Isopentenyl diphosphate + phosphate  (cytosol)
   Genes: U5S_RS10865

5. Isopentenyl-Diphosphate D-Isomerase, EC 5.3.3.2
   Isopentenyl diphosphate <=> Dimethylallyl diphosphate  (cytosol)
   Genes: U5S_RS06235